# Teichoic acid biosynthesis - Riemerella anatipestifer CH3
KEGG pathway rat00552
Organism: Riemerella anatipestifer CH3 (Prokaryotes > Bacteria > Bacteroidota > Riemerella)
The steps and any description are KEGG's general ones. This genome's genes are matched to them by orthology.
Class: Metabolism > Glycan biosynthesis and metabolism

## Reactions
- di-trans,poly-cis-Undecaprenyl diphosphate => di-trans,poly-cis-Undecaprenyl phosphate. di-trans,poly-cis-Undecaprenyl diphosphate + H2O <=> di-trans,poly-cis-Undecaprenyl phosphate + Orthophosphate (R05627, EC 3.6.1.27). Catalysed by undecaprenyl-diphosphatase: M949_0316; undecaprenyl-diphosphatase: M949_2026.
- UDP-N-acetyl-D-glucosamine + di-trans,poly-cis-Undecaprenyl phosphate => N-Acetyl-alpha-D-glucosaminyl-diphospho-ditrans,octacis-undecaprenol. UDP-N-acetyl-D-glucosamine + di-trans,poly-cis-Undecaprenyl phosphate <=> N-Acetyl-alpha-D-glucosaminyl-diphospho-ditrans,octacis-undecaprenol + UMP (R12859, EC 2.7.8.33). Catalysed by UDP-GlcNAc:undecaprenyl-phosphate/decaprenyl-phosphate GlcNAc-1-phosphate transferase: M949_1116.
